# Alanine, aspartate and glutamate metabolism - Staphylococcus aureus subsp. aureus TW20 (MRSA)
KEGG pathway suw00250
Organism: Staphylococcus aureus subsp. aureus TW20 (MRSA) (Prokaryotes > Bacteria > Bacilli > Staphylococcus)
The steps and any description are KEGG's general ones. This genome's genes are matched to them by orthology.
Class: Metabolism > Amino acid metabolism

[Reactions]
* 4-Aminobutanoate <=> Succinate semialdehyde. 4-Aminobutanoate + 2-Oxoglutarate <=> Succinate semialdehyde + L-Glutamate (R01648, EC 2.6.1.19). Catalysed by 4-aminobutyrate aminotransferase: SATW20_27430.
* L-Glutamate <=> Ammonia + 2-Oxoglutarate. L-Glutamate + NAD+ + H2O <=> 2-Oxoglutarate + Ammonia + NADH + H+ (R00243, EC 1.4.1.2). Catalysed by glutamate dehydrogenase: SATW20_09580.
* L-Glutamate <=> Ammonia + 2-Oxoglutarate. L-Glutamate + NADP+ + H2O <=> 2-Oxoglutarate + Ammonia + NADPH + H+ (R00248, EC 1.4.1.13). Catalysed by glutamate synthase (NADPH) large chain: gltA (SATW20_05400); glutamate synthase (NADPH) small chain: gltB (SATW20_05410).
* L-Glutamine + 2-Oxoglutarate => L-Glutamate. 2 L-Glutamate + NADP+ <=> L-Glutamine + 2-Oxoglutarate + NADPH + H+ (R00114, EC 1.4.1.13). Catalysed by glutamate synthase (NADPH) large chain: gltA; glutamate synthase (NADPH) small chain: gltB.
* L-Glutamate => L-Glutamine. ATP + L-Glutamate + Ammonia <=> ADP + Orthophosphate + L-Glutamine (R00253, EC 6.3.1.2). Catalysed by glutamine synthetase: glnA (SATW20_13020).
* L-Glutamine => Ammonia + L-Glutamate. L-Glutamine + H2O <=> L-Glutamate + Ammonia (R00256, EC 3.5.1.2, 6.3.5.5). Catalysed by carbamoyl-phosphate synthase large subunit: pyrAB (SATW20_11970); carbamoyl-phosphate synthase small subunit: pyrAA (SATW20_11960); phosphoribosylformylglycinamidine synthase subunit PurQ / glutaminase: purQ (SATW20_10640).
* L-Glutamine => Carbamoyl phosphate. 2 ATP + L-Glutamine + HCO3- + H2O <=> 2 ADP + Orthophosphate + L-Glutamate + Carbamoyl phosphate (R00575, EC 6.3.5.5). Catalysed by carbamoyl-phosphate synthase large subunit: pyrAB; carbamoyl-phosphate synthase small subunit: pyrAA.
* 2-Oxoglutaramate => 2-Oxoglutarate. 2-Oxoglutaramate + H2O <=> 2-Oxoglutarate + Ammonia (R00269, EC 3.5.1.3). Catalysed by omega-amidase: SATW20_20170.
* L-Glutamine => D-Glucosamine 6-phosphate. L-Glutamine + D-Fructose 6-phosphate <=> L-Glutamate + D-Glucosamine 6-phosphate (R00768, EC 2.6.1.16). Catalysed by glutamine---fructose-6-phosphate transaminase (isomerizing): glmS (SATW20_22900).
* L-Glutamine => 5-Phosphoribosylamine. 5-Phosphoribosylamine + Diphosphate + L-Glutamate <=> L-Glutamine + 5-Phospho-alpha-D-ribose 1-diphosphate + H2O (R01072, EC 2.4.2.14). Catalysed by amidophosphoribosyltransferase: purF (SATW20_10660).
* (S)-1-Pyrroline-5-carboxylate <=> L-Glutamate. (S)-1-Pyrroline-5-carboxylate + NAD+ + 2 H2O <=> L-Glutamate + NADH + H+ (R00707, EC 1.2.1.88). Catalysed by 1-pyrroline-5-carboxylate dehydrogenase: SATW20_26760.
* (S)-1-Pyrroline-5-carboxylate <=> L-Glutamate. (S)-1-Pyrroline-5-carboxylate + NADP+ + 2 H2O <=> L-Glutamate + NADPH + H+ (R00708, EC 1.2.1.88). Catalysed by 1-pyrroline-5-carboxylate dehydrogenase: SATW20_26760.
* Pyruvate => L-Alanine. L-Alanine + NAD+ + H2O <=> Pyruvate + Ammonia + NADH + H+ (R00396, EC 1.4.1.1). Catalysed by alanine dehydrogenase: ald2 (SATW20_14390), ald1 (SATW20_17000).
* 2-Oxosuccinamate => Oxaloacetate. 2-Oxosuccinamate + H2O <=> Oxaloacetate + Ammonia (R00348, EC 3.5.1.3). Catalysed by omega-amidase: SATW20_20170.
* L-Asparagine => L-Aspartate. L-Asparagine + H2O <=> L-Aspartate + Ammonia (R00485, EC 3.5.1.1). Catalysed by L-asparaginase: SATW20_14760.
* L-Aspartate => N6-(1,2-Dicarboxyethyl)-AMP. GTP + IMP + L-Aspartate <=> GDP + Orthophosphate + N6-(1,2-Dicarboxyethyl)-AMP (R01135, EC 6.3.4.4). Catalysed by adenylosuccinate synthase: purA (SATW20_00170).
* N6-(1,2-Dicarboxyethyl)-AMP => Fumarate. N6-(1,2-Dicarboxyethyl)-AMP <=> Fumarate + AMP (R01083, EC 4.3.2.2). Catalysed by adenylosuccinate lyase: purB (SATW20_19030).
* L-Aspartate => N-Carbamoyl-L-aspartate. Carbamoyl phosphate + L-Aspartate <=> Orthophosphate + N-Carbamoyl-L-aspartate (R01397, EC 2.1.3.2). Catalysed by aspartate carbamoyltransferase catalytic subunit: pyrB (SATW20_11940).
* L-Aspartate => N-(L-Arginino)succinate. ATP + L-Citrulline + L-Aspartate <=> AMP + Diphosphate + N-(L-Arginino)succinate (R01954, EC 6.3.4.5). Catalysed by argininosuccinate synthase: argG (SATW20_09610).
* N-(L-Arginino)succinate => Fumarate. N-(L-Arginino)succinate <=> Fumarate + L-Arginine (R01086, EC 4.3.2.1). Catalysed by argininosuccinate lyase: argH (SATW20_09600).
